Nucleotides and nucleic acids in an organism or community that the file does not name
Subsystem of P3_A10 (Mvgnu/glyclact), a genome-scale metabolic model of an organism or community that the file does not name. It holds 14 reactions and 12 genes.
The model file names no subsystems; reactions are grouped by the subsystem or pathway that their identifiers have in BiGG, VMH, KEGG or MetaCyc, so a group may be only a fragment of its pathway.

- 3 AMP + H2O ⇌ Adenosine + Phosphate in the cytosol. 3  nucleotidase  3  AMP (EC 3.1.3.6), encoded by HBJIPAMK_02332.
- 3 UMP + H2O ⇌ Phosphate + Uridine in the cytosol. 3  nucleotidase  3  UMP (EC 3.1.3.6), encoded by HBJIPAMK_02332 or HBJIPAMK_04136.
- 3 CMP + H2O ⇌ Cytidine + Phosphate in the cytosol. 3  nucleotidase  3  cMP (EC 3.1.3.6), encoded by HBJIPAMK_02332 or HBJIPAMK_04136.
- Guanosine 3 phosphate + H2O ⇌ Guanosine + Phosphate in the cytosol. 3  nucleotidase  guanosine 3  phosphate (EC 3.1.3.6), encoded by HBJIPAMK_02332 or HBJIPAMK_04136.
- ATP + Deoxycytidine → ADP + DCMP + H+ in the cytosol. Deoxycytidine kinase (EC 2.7.1.145, 2.7.1.213, 2.7.1.74), encoded by HBJIPAMK_03217 or HBJIPAMK_06207.
- ATP + Deoxyinosine → ADP + DIMP C10H12N4O7P + H+ in the cytosol. Deoxyinosine kinase, encoded by HBJIPAMK_03218.
- GTP + NAD+ → GDP + H+ + NADP+ in the cytosol. NAD kinase  GTP (EC 2.7.1.23), encoded by HBJIPAMK_03024.
- DATP + NAD+ → DADP + H+ + NADP+ in the cytosol. NAD kinase  dATP (EC 2.7.1.23), encoded by HBJIPAMK_03024.
- DGTP + NAD+ → DGDP + H+ + NADP+ in the cytosol. NAD kinase  dGTP (EC 2.7.1.23), encoded by HBJIPAMK_03024.
- DCTP + NAD+ → DCDP + H+ + NADP+ in the cytosol. NAD kinase  dCTP (EC 2.7.1.23), encoded by HBJIPAMK_03024.
- DTTP + NAD+ → DTDP + H+ + NADP+ in the cytosol. NAD kinase  dTTP (EC 2.7.1.23), encoded by HBJIPAMK_03024.
- ATP + N2-Formyl-N1-(5-phospho-D-ribosyl)glycinamide + L-Glutamine + H2O → ADP + 2-(Formamido)-N1-(5-phospho-D-ribosyl)acetamidine + L-Glutamate + 2 H+ + Phosphate in the cytosol. Phosphoribosylformylglycinamidine synthase (EC 6.3.5.3), encoded by HBJIPAMK_04870 and HBJIPAMK_04871 and HBJIPAMK_04872.
- ATP + 2-(Formamido)-N1-(5-phospho-D-ribosyl)acetamidine → ADP + 5-amino-1-(5-phospho-D-ribosyl)imidazole + H+ + Phosphate in the cytosol. Phosphoribosylaminoimidazole synthetase (EC 6.3.3.1), encoded by HBJIPAMK_04868.
- 2 H2O + O2 + Urate → Allantoin + CO2 + Hydrogen peroxide in the cytosol. Uricase (EC 1.7.3.3), encoded by HBJIPAMK_00550 or HBJIPAMK_02876.